Pathway: Microbial metabolism in diverse environments - Edwardsiella hoshinae (part 2 of 2)
KEGG pathway eho01120
Organism: Edwardsiella hoshinae (Prokaryotes > Bacteria > Enterobacteria > Edwardsiella)
Projected from a reference pathway through KEGG orthologs, so not all of it need apply to this organism.
Only part of this genome's gene assignments is listed here.

Further reactions
2-Oxoglutarate <=> Succinyl-CoA. 2-Oxoglutarate + CoA + NAD+ <=> Succinyl-CoA + CO2 + NADH + H+ (R08549, EC 1.2.1.105). Catalysed by 2-oxoglutarate dehydrogenase E1 component: A9798_04385; dihydrolipoyl dehydrogenase: A9798_13215, A9798_16620; 2-oxoglutarate dehydrogenase E2 component (dihydrolipoamide succinyltransferase): A9798_04390.
L-Glutamate <=> 4-Aminobutanoate. L-Glutamate <=> 4-Aminobutanoate + CO2 (R00261, EC 4.1.1.15). Catalysed by glutamate decarboxylase: A9798_02865, A9798_12620.
L-Glutamate <=> L-Glutamyl-tRNA(Glu). tRNA(Glu) + L-Glutamate + ATP <=> L-Glutamyl-tRNA(Glu) + Diphosphate + AMP (R05578, EC 6.1.1.17). Catalysed by glutamyl-tRNA synthetase: A9798_11005.
L-Glutamyl-tRNA(Glu) <=> (S)-4-Amino-5-oxopentanoate. L-Glutamyl-tRNA(Glu) + NADPH + H+ <=> (S)-4-Amino-5-oxopentanoate + tRNA(Glu) + NADP+ (R04109, EC 1.2.1.70). Catalysed by glutamyl-tRNA reductase: A9798_09970.
(S)-4-Amino-5-oxopentanoate <=> 5-Aminolevulinate. 5-Aminolevulinate <=> (S)-4-Amino-5-oxopentanoate (R02272, EC 5.4.3.8). Catalysed by glutamate-1-semialdehyde 2,1-aminomutase: A9798_03370.
5-Aminolevulinate <=> Porphobilinogen. 2 5-Aminolevulinate <=> Porphobilinogen + 2 H2O (R00036, EC 4.2.1.24). Catalysed by porphobilinogen synthase: A9798_16050.
Porphobilinogen <=> Hydroxymethylbilane. 4 Porphobilinogen + H2O <=> Hydroxymethylbilane + 4 Ammonia (R00084, EC 2.5.1.61). Catalysed by hydroxymethylbilane synthase: A9798_16230.
Hydroxymethylbilane <=> Uroporphyrinogen III. Hydroxymethylbilane <=> Uroporphyrinogen III + H2O (R03165, EC 4.2.1.75). Catalysed by uroporphyrinogen-III synthase: A9798_16235.
Uroporphyrinogen III <=> Precorrin 2. 2 S-Adenosyl-L-methionine + Uroporphyrinogen III <=> 2 S-Adenosyl-L-homocysteine + Precorrin 2 (R03194, EC 2.1.1.107). Catalysed by uroporphyrin-III C-methyltransferase / precorrin-2 dehydrogenase / sirohydrochlorin ferrochelatase: A9798_01130; uroporphyrin-III C-methyltransferase: A9798_16240.
Precorrin 2 <=> Sirohydrochlorin. Precorrin 2 + NAD+ <=> Sirohydrochlorin + NADH + H+ (R03947, EC 1.3.1.76). Catalysed by uroporphyrin-III C-methyltransferase / precorrin-2 dehydrogenase / sirohydrochlorin ferrochelatase: A9798_01130.
3-Phospho-D-glycerate <=> 3-Phosphonooxypyruvate. 3-Phospho-D-glycerate + NAD+ <=> 3-Phosphonooxypyruvate + NADH + H+ (R01513, EC 1.1.1.95). Catalysed by D-3-phosphoglycerate dehydrogenase / 2-oxoglutarate reductase: A9798_02430.
Glycerone phosphate <=> Methylglyoxal. Glycerone phosphate <=> Methylglyoxal + Orthophosphate (R01016, EC 4.2.3.3). Catalysed by methylglyoxal synthase: A9798_10345.
D-Ribose 5-phosphate <=> 5-Phospho-alpha-D-ribose 1-diphosphate. ATP + D-Ribose 5-phosphate <=> AMP + 5-Phospho-alpha-D-ribose 1-diphosphate (R01049, EC 2.7.6.1). Catalysed by ribose-phosphate pyrophosphokinase: A9798_09985.
L-Serine <=> O-Acetyl-L-serine. L-Serine + Acetyl-CoA <=> O-Acetyl-L-serine + CoA (R00586, EC 2.3.1.30). Catalysed by serine O-acetyltransferase: A9798_00205.
Hydrogen sulfide + O-Acetyl-L-serine <=> Acetate + L-Cysteine. O-Acetyl-L-serine + Hydrogen sulfide <=> L-Cysteine + Acetate (R00897, EC 2.5.1.47). Catalysed by cysteine synthase: A9798_11075.
L-Serine <=> 5,10-Methylenetetrahydromethanopterin. L-Serine + 5,6,7,8-Tetrahydromethanopterin <=> 5,10-Methylenetetrahydromethanopterin + Glycine + H2O (R09099, EC 2.1.2.1). Catalysed by glycine hydroxymethyltransferase: A9798_03140.
2-Phospho-D-glycerate <=> 3-Phospho-D-glycerate (R01518, EC 5.4.2.11, 5.4.2.12). Catalysed by 2,3-bisphosphoglycerate-dependent phosphoglycerate mutase: gpmA (A9798_04500); 2,3-bisphosphoglycerate-independent phosphoglycerate mutase: A9798_00180; 2,3-bisphosphoglycerate-dependent phosphoglycerate mutase: A9798_13760.
alpha-D-Glucose 6-phosphate <=> beta-D-Fructose 6-phosphate (R02740, EC 5.3.1.9). Catalysed by glucose-6-phosphate isomerase: A9798_15765.
4-Hydroxybenzoate <=> Phenol. 4-Hydroxybenzoate <=> Phenol + CO2 (R01238, EC 4.1.1.61). Catalysed by flavin prenyltransferase: A9798_05155.
Formate <=> CO2. Formate + NAD+ <=> H+ + CO2 + NADH (R00519, EC 1.17.1.9). Catalysed by formate dehydrogenase major subunit: A9798_00755, A9798_00760.
D-Gluconic acid <=> 6-Phospho-D-gluconate. ATP + D-Gluconic acid <=> ADP + 6-Phospho-D-gluconate (R01737, EC 2.7.1.12). Catalysed by gluconokinase: gntK (A9798_16145).
2-Dehydro-3-deoxy-D-gluconate <=> (4S)-4,6-Dihydroxy-2,5-dioxohexanoate. 2-Dehydro-3-deoxy-D-gluconate + NAD+ <=> (4S)-4,6-Dihydroxy-2,5-dioxohexanoate + NADH + H+ (R01542, EC 1.1.1.127). Catalysed by 2-dehydro-3-deoxy-D-gluconate 5-dehydrogenase: A9798_09045.
L-Aspartate 4-semialdehyde <=> (2S,4S)-4-Hydroxy-2,3,4,5-tetrahydrodipicolinate. L-Aspartate 4-semialdehyde + Pyruvate <=> (2S,4S)-4-Hydroxy-2,3,4,5-tetrahydrodipicolinate + H2O (R10147, EC 4.3.3.7). Catalysed by 4-hydroxy-tetrahydrodipicolinate synthase: A9798_11255.
Xanthine <=> Urate. Xanthine + NAD+ + H2O <=> Urate + NADH + H+ (R02103, EC 1.17.1.4). Catalysed by xanthine dehydrogenase molybdenum-binding subunit: A9798_13535; xanthine dehydrogenase FAD-binding subunit: A9798_13540.
5-Hydroxyisourate <=> 5-Hydroxy-2-oxo-4-ureido-2,5-dihydro-1H-imidazole-5-carboxylate. 5-Hydroxyisourate + H2O <=> 5-Hydroxy-2-oxo-4-ureido-2,5-dihydro-1H-imidazole-5-carboxylate (R06601, EC 3.5.2.17). Catalysed by 5-hydroxyisourate hydrolase: A9798_11550.
Ammonia <=> L-Glutamine. ATP + L-Glutamate + Ammonia <=> ADP + Orthophosphate + L-Glutamine (R00253, EC 6.3.1.2). Catalysed by glutamine synthetase: A9798_16685.
Dimethyl sulfide <=> Dimethyl sulfoxide. Dimethyl sulfide + Menaquinone + H2O <=> Dimethyl sulfoxide + Menaquinol (R09501, EC 1.8.5.3). Catalysed by anaerobic dimethyl sulfoxide reductase subunit A: A9798_06065; anaerobic dimethyl sulfoxide reductase subunit B: A9798_06070; anaerobic dimethyl sulfoxide reductase subunit C: A9798_06075.
3'-Phosphoadenylyl sulfate <=> Adenylyl sulfate. 3'-Phosphoadenylyl sulfate + H2O <=> Adenylyl sulfate + Orthophosphate (R00508, EC 3.1.3.7). Catalysed by 3'(2'), 5'-bisphosphate nucleotidase: A9798_14810.
O-Succinyl-L-homoserine + Hydrogen sulfide <=> L-Homocysteine + Succinate (R01288, EC 2.5.1.48). Catalysed by cystathionine gamma-synthase: A9798_00345.
Thiosulfate <=> Sulfite. Thiosulfate + Cyanide ion <=> Sulfite + Thiocyanate (R01931, EC 2.8.1.1). Catalysed by thiosulfate/3-mercaptopyruvate sulfurtransferase: sseA (A9798_08745); thiosulfate sulfurtransferase: A9798_00870; thiosulfate sulfurtransferase: A9798_12705.
Thiosulfate <=> Hydrogen sulfide. Thiosulfate + Menaquinol <=> Sulfite + Hydrogen sulfide + Menaquinone (R10149, EC 1.8.5.5). Catalysed by thiosulfate reductase / polysulfide reductase chain A: A9798_08680; thiosulfate reductase electron transport protein: A9798_08675; thiosulfate reductase cytochrome b subunit: A9798_01030, A9798_08670.
Thiosulfate <=> Tetrathionate. Tetrathionate + 2 e- <=> 2 Thiosulfate (R10150). Catalysed by tetrathionate reductase subunit A: A9798_07850; tetrathionate reductase subunit B: A9798_07840; tetrathionate reductase subunit C: A9798_07845.
Carbamoyl phosphate <=> Ammonia + CO2. ATP + Ammonia + HCO3- <=> ADP + Carbamoyl phosphate + H2O (R00150, EC 2.7.2.2). Catalysed by carbamate kinase: A9798_01585, A9798_07260, A9798_12550.
D-Glucose 1-phosphate <=> UDP-glucose. UTP + D-Glucose 1-phosphate <=> Diphosphate + UDP-glucose (R00289, EC 2.7.7.9). Catalysed by UTP--glucose-1-phosphate uridylyltransferase: A9798_09480, A9798_10730.
UDP-glucose <=> UDP-glucuronate. UDP-glucose + H2O + 2 NAD+ <=> UDP-glucuronate + 2 NADH + 2 H+ (R00286, EC 1.1.1.22). Catalysed by UDPglucose 6-dehydrogenase: A9798_10720.
O-Phospho-L-serine <=> L-Serine. O-Phospho-L-serine + H2O <=> L-Serine + Orthophosphate (R00582, EC 3.1.3.3). Catalysed by phosphoserine phosphatase: A9798_13805.
(R)-Lactate <=> Pyruvate. (R)-Lactate + NAD+ <=> Pyruvate + NADH + H+ (R00704, EC 1.1.1.28). Catalysed by D-lactate dehydrogenase (quinone): A9798_11590; D-lactate dehydrogenase: A9798_08380.
Ethanol <=> Acetaldehyde. Ethanol + NAD+ <=> Acetaldehyde + NADH + H+ (R00754, EC 1.1.1.1). Catalysed by acetaldehyde dehydrogenase / alcohol dehydrogenase: A9798_09465; alcohol dehydrogenase: A9798_12710.
D-Fructose 1-phosphate <=> Glycerone phosphate. D-Fructose 1-phosphate <=> Glycerone phosphate + D-Glyceraldehyde (R02568, EC 4.1.2.13). Catalysed by fructose-bisphosphate aldolase, class II: A9798_02400.
D-Glucose 1-phosphate <=> alpha-D-Glucose. D-Glucose 1-phosphate + H2O <=> alpha-D-Glucose + Orthophosphate (R00947, EC 3.1.3.10). Catalysed by glucose-1-phosphatase: A9798_16675.
alpha-D-Glucose <=> beta-D-Glucose (R01602, EC 5.1.3.3). Catalysed by aldose 1-epimerase: A9798_04510.
D-Glucono-1,5-lactone <=> D-Gluconic acid. D-Glucono-1,5-lactone + H2O <=> D-Gluconic acid (R01519, EC 3.1.1.17). Catalysed by gluconolactonase: A9798_02095.
beta-D-Glucose <=> beta-D-Glucose 6-phosphate. ATP + beta-D-Glucose <=> ADP + beta-D-Glucose 6-phosphate (R01600, EC 2.7.1.2). Catalysed by glucokinase: A9798_10955.
alpha-D-Glucose <=> alpha-D-Glucose 6-phosphate. ATP + alpha-D-Glucose <=> ADP + alpha-D-Glucose 6-phosphate (R01786, EC 2.7.1.2). Catalysed by glucokinase: A9798_10955.
D-Glucose 1-phosphate <=> alpha-D-Glucose 6-phosphate (R00959, EC 5.4.2.2). Catalysed by phosphoglucomutase: A9798_04270.
Butanal <=> Butanoyl-CoA. Butanal + CoA + NAD+ <=> Butanoyl-CoA + NADH + H+ (R01172, EC 1.2.1.10). Catalysed by acetaldehyde dehydrogenase / alcohol dehydrogenase: A9798_09465.
Butanoyl-CoA <=> Crotonoyl-CoA. Butanoyl-CoA + NAD+ <=> Crotonoyl-CoA + NADH + H+ (R01171, EC 1.3.1.44). Catalysed by enoyl-[acyl-carrier protein] reductase / trans-2-enoyl-CoA reductase (NAD+): A9798_08810.
myo-Inositol <=> 2,4,6/3,5-Pentahydroxycyclohexanone. myo-Inositol + NAD+ <=> 2,4,6/3,5-Pentahydroxycyclohexanone + NADH + H+ (R01183, EC 1.1.1.18). Catalysed by myo-inositol 2-dehydrogenase / D-chiro-inositol 1-dehydrogenase: A9798_07895.
2,4,6/3,5-Pentahydroxycyclohexanone <=> 3D-3,5/4-Trihydroxycyclohexane-1,2-dione. 2,4,6/3,5-Pentahydroxycyclohexanone <=> 3D-3,5/4-Trihydroxycyclohexane-1,2-dione + H2O (R02782, EC 4.2.1.44). Catalysed by inosose dehydratase: A9798_07925.
3D-3,5/4-Trihydroxycyclohexane-1,2-dione <=> 5-Deoxy-D-glucuronate. 3D-3,5/4-Trihydroxycyclohexane-1,2-dione + H2O <=> 5-Deoxy-D-glucuronate (R08603, EC 3.7.1.22). Catalysed by 3D-(3,5/4)-trihydroxycyclohexane-1,2-dione acylhydrolase (decyclizing): A9798_07890.
5-Deoxy-D-glucuronate <=> 2-Deoxy-5-keto-D-gluconic acid (R08503, EC 5.3.1.30). Catalysed by 5-deoxy-glucuronate isomerase: A9798_07930.
2-Deoxy-5-keto-D-gluconic acid <=> 2-Deoxy-5-keto-D-gluconic acid 6-phosphate. 2-Deoxy-5-keto-D-gluconic acid + ATP <=> 2-Deoxy-5-keto-D-gluconic acid 6-phosphate + ADP (R05661, EC 2.7.1.92). Catalysed by 5-dehydro-2-deoxygluconokinase: A9798_07920.
Benzoyl phosphate <=> Benzoate. Benzoyl phosphate + H2O <=> Benzoate + Orthophosphate (R01421, EC 3.6.1.7). Catalysed by acylphosphatase: A9798_10320.
D-Glucuronate <=> D-Fructuronate (R01482, EC 5.3.1.12). Catalysed by glucuronate isomerase: A9798_14510.
Pyridoxamine <=> Pyridoxal. Pyridoxamine + H2O + Oxygen <=> Pyridoxal + Ammonia + Hydrogen peroxide (R01710, EC 1.4.3.5). Catalysed by pyridoxamine 5'-phosphate oxidase: A9798_08070.
Pyridoxine <=> Pyridoxal. Pyridoxine + Oxygen <=> Pyridoxal + Hydrogen peroxide (R01711, EC 1.4.3.5). Catalysed by pyridoxamine 5'-phosphate oxidase: A9798_08070.
L-Homoserine <=> O-Phospho-L-homoserine. ATP + L-Homoserine <=> ADP + O-Phospho-L-homoserine (R01771, EC 2.7.1.39). Catalysed by homoserine kinase: A9798_13650.
O-Phospho-L-homoserine <=> L-Threonine. O-Phospho-L-homoserine + H2O <=> L-Threonine + Orthophosphate (R01466, EC 4.2.3.1). Catalysed by threonine synthase: A9798_13645.
L-Threonine <=> Glycine. L-Threonine <=> Glycine + Acetaldehyde (R00751, EC 4.1.2.48). Catalysed by threonine aldolase: A9798_05950.
L-Homoserine <=> L-Aspartate 4-semialdehyde. L-Homoserine + NAD+ <=> L-Aspartate 4-semialdehyde + NADH + H+ (R01773, EC 1.1.1.3). Catalysed by bifunctional aspartokinase / homoserine dehydrogenase 1: A9798_13655; bifunctional aspartokinase / homoserine dehydrogenase 2: A9798_00350.
L-Homoserine <=> L-Aspartate 4-semialdehyde. L-Homoserine + NADP+ <=> L-Aspartate 4-semialdehyde + NADPH + H+ (R01775, EC 1.1.1.3). Catalysed by bifunctional aspartokinase / homoserine dehydrogenase 1: A9798_13655; bifunctional aspartokinase / homoserine dehydrogenase 2: A9798_00350.
L-Homoserine <=> O-Succinyl-L-homoserine. Succinyl-CoA + L-Homoserine <=> CoA + O-Succinyl-L-homoserine (R01777, EC 2.3.1.46). Catalysed by homoserine O-acetyltransferase/O-succinyltransferase: A9798_11230; homoserine O-succinyltransferase/O-acetyltransferase: A9798_01515.
D-Mannonate <=> D-Fructuronate. D-Mannonate + NAD+ <=> D-Fructuronate + NADH + H+ (R02454, EC 1.1.1.57). Catalysed by fructuronate reductase: A9798_05695.
Trimethylamine N-oxide <=> Trimethylamine. Trimethylamine + 2 Ferricytochrome c + H2O <=> Trimethylamine N-oxide + 2 Ferrocytochrome c + 2 H+ (R02560, EC 1.7.2.3). Catalysed by trimethylamine-N-oxide reductase (cytochrome c): A9798_15145; trimethylamine-N-oxide reductase (cytochrome c): A9798_05725.
epsilon-Caprolactone <=> 6-Hydroxyhexanoic acid. epsilon-Caprolactone + H2O <=> 6-Hydroxyhexanoic acid (R03751, EC 3.1.1.17). Catalysed by gluconolactonase: A9798_02095.
N-Succinyl-LL-2,6-diaminoheptanedioate <=> LL-2,6-Diaminoheptanedioate. N-Succinyl-LL-2,6-diaminoheptanedioate + H2O <=> Succinate + LL-2,6-Diaminoheptanedioate (R02734, EC 3.5.1.18). Catalysed by succinyl-diaminopimelate desuccinylase: A9798_11205.
LL-2,6-Diaminoheptanedioate <=> meso-2,6-Diaminoheptanedioate (R02735, EC 5.1.1.7). Catalysed by diaminopimelate epimerase: A9798_16210.
meso-2,6-Diaminoheptanedioate <=> L-Lysine. meso-2,6-Diaminoheptanedioate <=> L-Lysine + CO2 (R00451, EC 4.1.1.20). Catalysed by diaminopimelate decarboxylase: A9798_02650.
Oxamate + Carbamoyl phosphate <=> Oxalureate. Carbamoyl phosphate + Oxamate <=> Orthophosphate + Oxalureate (R02937, EC 2.1.3.5). Catalysed by oxamate carbamoyltransferase subunit AllF: A9798_07270, A9798_12540; oxamate carbamoyltransferase subunit AllG: A9798_12535; oxamate carbamoyltransferase subunit AllH: A9798_12530.
L-Fucose <=> L-Fuculose (R03163, EC 5.3.1.25, 5.3.1.3). Catalysed by L-fucose/D-arabinose isomerase: A9798_15180.
L-Fuculose <=> L-Fuculose 1-phosphate. ATP + L-Fuculose <=> ADP + L-Fuculose 1-phosphate (R03241, EC 2.7.1.51). Catalysed by L-fuculokinase: A9798_15185.
L-Fuculose 1-phosphate <=> (S)-Lactaldehyde + Glycerone phosphate. L-Fuculose 1-phosphate <=> Glycerone phosphate + (S)-Lactaldehyde (R02262, EC 4.1.2.17). Catalysed by L-fuculose-phosphate aldolase: A9798_15170.
D-Fructose <=> D-Fructose 1-phosphate. Protein N(pi)-phospho-L-histidine + D-Fructose <=> Protein histidine + D-Fructose 1-phosphate (R03232, EC 2.7.1.202). Catalysed by fructose PTS system EIIBC or EIIC component: A9798_05660.
3-Hydroxy-3-(4-methylpent-3-en-1-yl)glutaryl-CoA <=> 7-Methyl-3-oxo-6-octenoyl-CoA. 3-Hydroxy-3-(4-methylpent-3-en-1-yl)glutaryl-CoA <=> 7-Methyl-3-oxo-6-octenoyl-CoA + Acetate (R08090, EC 4.1.3.4). Catalysed by hydroxymethylglutaryl-CoA lyase: A9798_06980.
2-Aminoethylphosphonate <=> Phosphonoacetaldehyde. 2-Aminoethylphosphonate + Pyruvate <=> Phosphonoacetaldehyde + L-Alanine (R04152, EC 2.6.1.37). Catalysed by 2-aminoethylphosphonate-pyruvate transaminase: A9798_07355.
O-Phospho-L-serine <=> 3-Phosphonooxypyruvate. O-Phospho-L-serine + 2-Oxoglutarate <=> 3-Phosphonooxypyruvate + L-Glutamate (R04173, EC 2.6.1.52). Catalysed by phosphoserine aminotransferase: A9798_06145.
2,3,4,5-Tetrahydrodipicolinate <=> (2S,4S)-4-Hydroxy-2,3,4,5-tetrahydrodipicolinate. 2,3,4,5-Tetrahydrodipicolinate + NAD+ + H2O <=> (2S,4S)-4-Hydroxy-2,3,4,5-tetrahydrodipicolinate + NADH + H+ (R04198, EC 1.17.1.8). Catalysed by 4-hydroxy-tetrahydrodipicolinate reductase: A9798_13530.
2,3,4,5-Tetrahydrodipicolinate <=> (2S,4S)-4-Hydroxy-2,3,4,5-tetrahydrodipicolinate. 2,3,4,5-Tetrahydrodipicolinate + NADP+ + H2O <=> (2S,4S)-4-Hydroxy-2,3,4,5-tetrahydrodipicolinate + NADPH + H+ (R04199, EC 1.17.1.8). Catalysed by 4-hydroxy-tetrahydrodipicolinate reductase: A9798_13530.
2,3,4,5-Tetrahydrodipicolinate <=> N-Succinyl-2-L-amino-6-oxoheptanedioate. Succinyl-CoA + 2,3,4,5-Tetrahydrodipicolinate + H2O <=> CoA + N-Succinyl-2-L-amino-6-oxoheptanedioate (R04365, EC 2.3.1.117). Catalysed by 2,3,4,5-tetrahydropyridine-2,6-dicarboxylate N-succinyltransferase: A9798_12880.
N-Succinyl-LL-2,6-diaminoheptanedioate <=> N-Succinyl-2-L-amino-6-oxoheptanedioate. N-Succinyl-LL-2,6-diaminoheptanedioate + 2-Oxoglutarate <=> N-Succinyl-2-L-amino-6-oxoheptanedioate + L-Glutamate (R04475, EC 2.6.1.17). Catalysed by acetylornithine/N-succinyldiaminopimelate aminotransferase: A9798_01160.
trans-3-Chloro-2-propene-1-ol <=> trans-3-Chloroallyl aldehyde. trans-3-Chloro-2-propene-1-ol + NAD+ <=> trans-3-Chloroallyl aldehyde + NADH + H+ (R05233, EC 1.1.1.1). Catalysed by acetaldehyde dehydrogenase / alcohol dehydrogenase: A9798_09465; alcohol dehydrogenase: A9798_12710.
cis-3-Chloro-2-propene-1-ol <=> cis-3-Chloroallyl aldehyde. cis-3-Chloro-2-propene-1-ol + NAD+ <=> cis-3-Chloroallyl aldehyde + NADH + H+ (R05234, EC 1.1.1.1). Catalysed by acetaldehyde dehydrogenase / alcohol dehydrogenase: A9798_09465; alcohol dehydrogenase: A9798_12710.
D-Mannonate <=> 2-Dehydro-3-deoxy-D-gluconate. D-Mannonate <=> 2-Dehydro-3-deoxy-D-gluconate + H2O (R05606, EC 4.2.1.8). Catalysed by mannonate dehydratase: A9798_05700.
1-Hydroxymethylnaphthalene <=> 1-Naphthaldehyde. 1-Hydroxymethylnaphthalene + NAD+ <=> 1-Naphthaldehyde + NADH + H+ (R06917, EC 1.1.1.1). Catalysed by acetaldehyde dehydrogenase / alcohol dehydrogenase: A9798_09465; alcohol dehydrogenase: A9798_12710.
(2-Naphthyl)methanol <=> 2-Naphthaldehyde. (2-Naphthyl)methanol + NAD+ <=> 2-Naphthaldehyde + NADH + H+ (R06927, EC 1.1.1.1). Catalysed by acetaldehyde dehydrogenase / alcohol dehydrogenase: A9798_09465; alcohol dehydrogenase: A9798_12710.
3-Hydroxy-5-oxohexanoate <=> 3-Hydroxy-5-oxohexanoyl-CoA. 3-Hydroxy-5-oxohexanoate + Acetyl-CoA <=> 3-Hydroxy-5-oxohexanoyl-CoA + Acetate (R07832, EC 2.8.3.8). Catalysed by acetate CoA/acetoacetate CoA-transferase alpha subunit: A9798_06400, A9798_07060; acetate CoA/acetoacetate CoA-transferase beta subunit: A9798_06395, A9798_07055.
Trinitrotoluene <=> 4-Hydroxylamino-2,6-dinitrotoluene. Trinitrotoluene + 2 NADPH + 2 H+ <=> 4-Hydroxylamino-2,6-dinitrotoluene + 2 NADP+ + H2O (R08014, EC 1.-.-.-). Catalysed by nitroreductase / dihydropteridine reductase: A9798_12185.
2,4-Diamino-6-nitrotoluene <=> 2,4-Diamino-6-hydroxylaminotoluene (R08034, EC 1.12.99.6). Catalysed by hydrogenase large subunit: A9798_02210, A9798_05355; hydrogenase small subunit: A9798_02205, A9798_05340.
Trinitrotoluene <=> 4-Hydroxylamino-2,6-dinitrotoluene. Trinitrotoluene + 2 NADH + 2 H+ <=> 4-Hydroxylamino-2,6-dinitrotoluene + 2 NAD+ + H2O (R08017, EC 1.-.-.-). Catalysed by nitroreductase / dihydropteridine reductase: A9798_12185.
Trinitrotoluene <=> 2-Hydroxylamino-4,6-dinitrotoluene. Trinitrotoluene + 2 NADH + 2 H+ <=> 2-Hydroxylamino-4,6-dinitrotoluene + 2 NAD+ + H2O (R08042, EC 1.-.-.-). Catalysed by nitroreductase / dihydropteridine reductase: A9798_12185.
(R)-Lactate <=> Methylglyoxal. (R)-Lactate <=> Methylglyoxal + H2O (R09796, EC 4.2.1.130). Catalysed by D-lactate dehydratase / protein deglycase: A9798_05955.
1D-chiro-Inositol <=> 1-Keto-D-chiro-inositol. 1D-chiro-Inositol + NAD+ <=> 1-Keto-D-chiro-inositol + NADH + H+ (R09951, EC 1.1.1.369). Catalysed by myo-inositol 2-dehydrogenase / D-chiro-inositol 1-dehydrogenase: A9798_07895.

Other genes on the map
A9798_09040: 5-dehydro-4-deoxy-D-glucuronate isomerase [K01815; EC 5.3.1.17]
A9798_15190: fucose isomerase [K02431; EC 5.1.3.29]
A9798_05730: cytochrome C [K03532]
A9798_15140: trimethylamine N-oxide reductase cytochrome c-type subunit [K03532]
A9798_15150: molecular chaperone TorD [K03533]

Modules complete in this genome
Pentose phosphate pathway (Pentose phosphate cycle) (M00004)
Pentose phosphate pathway, oxidative phase, glucose-6P => ribulose-5P (M00006)
Pentose phosphate pathway, non-oxidative phase, fructose-6P => ribose-5P (M00007)
Entner-Doudoroff pathway, glucose-6P => glyceraldehyde-3P + pyruvate (M00008)
Ascorbate degradation, ascorbate => D-xylulose-5P (M00550)
Galacturonate degradation, bacteria, galacturonate => pyruvate + glyceraldehyde-3P (M00631)
Phosphate acetyltransferase-acetate kinase pathway, acetyl-CoA => acetate (M00579)
CAM (Crassulacean acid metabolism), dark (M00168)

Related pathways
Glycolysis / Gluconeogenesis; Citrate cycle (TCA cycle); Pentose phosphate pathway; Fructose and mannose metabolism; Ascorbate and aldarate metabolism; Purine metabolism; Glycine, serine and threonine metabolism; Lysine biosynthesis; Lysine degradation; Tyrosine metabolism; Phenylalanine metabolism; Benzoate degradation; Phosphonate and phosphinate metabolism; Inositol phosphate metabolism; Pyruvate metabolism; Chloroalkane and chloroalkene degradation; Naphthalene degradation; Aminobenzoate degradation; Glyoxylate and dicarboxylate metabolism; Nitrotoluene degradation; Methane metabolism; Carbon fixation by Calvin cycle; Other carbon fixation pathways; Vitamin B6 metabolism; Nicotinate and nicotinamide metabolism; Nitrogen metabolism; Sulfur metabolism
